Pathway: Carbapenem biosynthesis - Pseudomonas putida H8234
KEGG pathway pput00332
Organism: Pseudomonas putida H8234 (Prokaryotes > Bacteria > other Gammaproteobacteria > Pseudomonas)
Derived from the reference map by orthology, which does not show that the pathway is active here.
Class: Metabolism > Biosynthesis of other secondary metabolites

[Reactions]
L-Glutamate => L-Glutamyl 5-phosphate. ATP + L-Glutamate <=> ADP + L-Glutamyl 5-phosphate (R00239, EC 2.7.2.11). Catalysed by glutamate 5-kinase: L483_03510.
L-Glutamyl 5-phosphate => L-Glutamate 5-semialdehyde. L-Glutamate 5-semialdehyde + Orthophosphate + NADP+ <=> L-Glutamyl 5-phosphate + NADPH + H+ (R03313, EC 1.2.1.41). Catalysed by glutamate-5-semialdehyde dehydrogenase: proA (L483_29195).
